Purine metabolism in an organism or community that the file does not name
Subsystem of 1174_or_mb1_mdr_rdr_dp_mb2_lib_bz_fix (JorgeAEP/JorgeEspejel_MasterThesis), a genome-scale metabolic model of an organism or community that the file does not name. It holds 3 reactions and 3 genes.
The model file names no subsystems; reactions are grouped by the subsystem or pathway that their identifiers have in BiGG, VMH, KEGG or MetaCyc, so a group may be only a fragment of its pathway.

1. DGTP:pyruvate 2-O-phosphotransferase, cytosol, EC 2.7.1.40
   DGDP + H+ + Phosphoenolpyruvate => DGTP + Pyruvate  (cytosol)
   Genes: CMLODL_04785

2. ATAH_1
   Allantoate + H2O <=> (-)-Ureidoglycolate + Urea  (cytosol)
   Genes: CMLODL_04922

3. Nucleoside diphosphate kinase  ATPIDP, EC 2.7.4.6
   ATP + IDP <=> ADP + ITP  (cytosol)
   Genes: CMLODL_02979

Genes: CMLODL_04785, CMLODL_04922, CMLODL_02979